# Cardiolipin Biosynthesis CL(18:1(9Z)/18:2(9Z,12Z)/16:0/18:0) (SMP0652969)

Organism: Rattus norvegicus
Category: Metabolite Pathway / Metabolic
Propagated by homology from SMP0214783

## Summary
Cardiolipin (CL) is an important component of the inner mitochondrial membrane where it constitutes about 20% of the total lipid composition. It is essential for the optimal function of numerous enzymes that are involved in mitochondrial energy metabolism (Wikipedia). Cardiolipin biosynthesis occurs mainly in the mitochondria, but there also exists an alternative synthesis route for CDP-diacylglycerol that takes place in the endoplasmic reticulum. This second route may supplement this pathway. All membrane-localized enzymes are coloured dark green in the image. First, dihydroxyacetone phosphate (or glycerone phosphate) from glycolysis is used by the cytosolic enzyme glycerol-3-phosphate dehydrogenase [NAD(+)] to synthesize sn-glycerol 3-phosphate. Second, the mitochondrial outer membrane enzyme glycerol-3-phosphate acyltransferase esterifies an acyl-group to the sn-1 position of sn-glycerol 3-phosphate to form 1-acyl-sn-glycerol 3-phosphate (lysophosphatidic acid or LPA). Third, the enzyme 1-acyl-sn-glycerol-3-phosphate acyltransferase converts LPA into phosphatidic acid (PA or 1,2-diacyl-sn-glycerol 3-phosphate) by esterifying an acyl-group to the sn-2 position of the glycerol backbone. PA is then transferred to the inner mitochondrial membrane to continue cardiolipin synthesis. Fourth, magnesium-dependent phosphatidate cytidylyltransferase catalyzes the conversion of PA into CDP-diacylglycerol. Fifth, CDP-diacylglycerol--glycerol-3-phosphate 3-phosphatidyltransferase synthesizes phosphatidylglycerophosphate (PGP). Sixth, phosphatidylglycerophosphatase and protein-tyrosine phosphatase dephosphorylates PGP to form phosphatidylglycerol (PG). Last, cardiolipin synthase catalyzes the synthesis of cardiolipin by transferring a phosphatidyl group from a second CDP-diacylglycerol to PG. It requires a divalent metal cation cofactor.

## References
PMID 15057822, PMID 22673903, PMID 15489334, PMID 15632090